One subsystem of Mus musculus (cnapy-org/metabolic-pathway-maps), a genome-scale metabolic model of Mus musculus: 37 reactions and 9 genes.

reaction | equation | compartment | EC | gene rule | PMID
Fatty acid  CoA ligase  tetradecanoate | ATP + CoA + Tetradecanoate (n-C14:0) → AMP + Diphosphate + Tetradecanoyl-CoA (n-C14:0CoA) | cytosol | - | Acsl3 | -
Fatty-acid--CoA ligase | ATP + CoA + Ptdca c ⇌ AMP + Diphosphate + Ptdcacoa c | cytosol | - | Acsl3 or Acsl1 or Vmn2r37 or Acsl4 or Acsl3 or Vmn2r37 | -
Fatty acid  CoA ligase  hexadecanoate | ATP + CoA + Hexadecanoate (n-C16:0) → AMP + Palmitoyl-CoA (n-C16:0CoA) + Diphosphate | cytosol | 6.2.1.3 | Acsl1 or Acsl5 or Acsl3 or Vmn2r37 or Vmn2r37 or Acsl3 | -
Fatty acid  CoA ligase  hexadecenoate | ATP + CoA + Hexadecenoate (n-C16:1) ⇌ AMP + Hexadecenoyl-CoA (n-C16:1CoA) + Diphosphate | cytosol | - | Acsl1 | -
Fatty-acid--CoA ligase | ATP + CoA + Hpdca c ⇌ AMP + Hpdcacoa c + Diphosphate | cytosol | - | Acsl3 or Acsl1 or Vmn2r37 or Acsl4 or Acsl3 or Vmn2r37 | -
Fatty acid  CoA ligase  octadecanoate | ATP + CoA + Octadecanoate (n-C18:0) → AMP + Diphosphate + Stearoyl-CoA (n-C18:0CoA) | cytosol | 6.2.1.3 | Acsl1 or Acsl5 or Vmn2r37 or Acsl3 or Acsl3 or Vmn2r37 | -
Fatty-acid--CoA ligase | ATP + CoA + Vacc c ⇌ AMP + Diphosphate + Vacccoa c | cytosol | - | Acsl1 | -
Fatty-acid--CoA ligase | ATP + CoA + Elaid c ⇌ AMP + Trans-Octadec-2-enoyl-CoA + Diphosphate | cytosol | - | Acsl1 | -
Fatty acid  CoA ligase  octadecenoate | ATP + CoA + Octadecenoate (n-C18:1) → AMP + Octadecenoyl-CoA (n-C18:1CoA) + Diphosphate | cytosol | - | Acsl3 or Acsl1 or Acsl3 | -
Linoleic acid:CoA ligase (AMP-forming) | ATP + CoA + Lnlc c ⇌ AMP + Lnlccoa c + Diphosphate | cytosol | 6.2.1.3 | Acsl1 | -
Fatty-acid--CoA ligase | ATP + CoA + Lneldc c ⇌ AMP + Lneldccoa c + Diphosphate | cytosol | - | Acsl1 | -
Gamma-Linolenic acid:CoA ligase (AMP-forming) | ATP + CoA + Lnlncg c ⇌ AMP + Lnlncgcoa c + Diphosphate | cytosol | - | Acsl1 | -
Alpha-Linolenic acid:CoA ligase (AMP-forming) | ATP + CoA + Lnlnca c ⇌ AMP + Lnlncacoa c + Diphosphate | cytosol | 6.2.1.3 | Acsl1 | -
Fatty-acid--CoA ligase | ATP + CoA + Strdnc c ⇌ AMP + Diphosphate + Strdnccoa c | cytosol | - | Acsl1 | -
Fatty-acid--CoA ligase | ATP + CoA + Prist c → AMP + Diphosphate + Pristcoa c | cytosol | - | Slc27a2 | -
Fatty-acid--CoA ligase | Arachidic acid + ATP + CoA ⇌ AMP + Arachidyl coenzyme A + Diphosphate | cytosol | - | Acsl1 | -
Fatty-acid--CoA ligase | ATP + CoA + Dlnlcg c ⇌ AMP + Dlnlcgcoa c + Diphosphate | cytosol | - | Acsl1 | -
Fatty-acid--CoA ligase | Arachd c + ATP + CoA ⇌ AMP + Arachdcoa c + Diphosphate | cytosol | 6.2.1.15 | Acsl1 | -
Fatty-acid--CoA ligase | ATP + CoA + Eicostet c ⇌ AMP + Eicostetcoa c + Diphosphate | cytosol | - | Acsl1 | -
Fatty-acid--CoA ligase | Arachd c + ATP + CoA → AMP + Arachdcoa c + Diphosphate | cytosol | 6.2.1.15 | Vmn2r37 or Acsl3 or Acsl3 or Acsl1 or Vmn2r37 or Acsl4 or Acsl4 | -
Fatty-acid--CoA ligase | ATP + CoA + Tmndnc c ⇌ AMP + Diphosphate + Tmndnccoa c | cytosol | - | Acsl1 | -
Fatty-acid--CoA ligase | ATP + CoA + Phyt c ⇌ AMP + Phytcoa c + Diphosphate | cytosol | 6.2.1.24 | Slc27a2 | -
Fatty-acid--CoA ligase | Adrn c + ATP + CoA ⇌ Adrncoa c + AMP + Diphosphate | cytosol | - | Acsl1 | -
Fatty-acid--CoA ligase | ATP + CoA + Dcsptn1 c ⇌ AMP + Dcsptn1coa c + Diphosphate | cytosol | - | Acsl1 | -
Fatty-acid--CoA ligase | ATP + Clpnd c + CoA ⇌ AMP + Clpndcoa c + Diphosphate | cytosol | - | Acsl1 | -
Fatty-acid--CoA ligase | ATP + CoA + Crvnc c ⇌ AMP + C226coa c + Diphosphate | cytosol | - | Acsl1 | -
Fatty-acid--CoA ligase | ATP + CoA + Crvnc c → AMP + C226coa c + Diphosphate | cytosol | - | - | -
Fatty-acid--CoA ligase | ATP + CoA + Lgnc c ⇌ AMP + Lgnccoa c + Diphosphate | cytosol | - | Acsl1 | -
Fatty-acid--CoA ligase | ATP + CoA + Nrvnc c ⇌ AMP + Nrvnccoa c + Diphosphate | cytosol | - | Acsl1 | -
FACOAL244 1 | ATP + CoA + Tettet6 c ⇌ AMP + Diphosphate + Tettet6coa c | cytosol | - | Acsl1 | -
FACOAL245 1 | ATP + CoA + Tetpent6 c ⇌ AMP + Diphosphate + Tetpent6coa c | cytosol | - | Acsl1 | -
FACOAL245 2 | ATP + CoA + Tetpent3 c ⇌ AMP + Diphosphate + Tetpent3coa c | cytosol | - | Acsl1 | -
FACOAL246 1 | ATP + CoA + Tethex3 c ⇌ AMP + Diphosphate + Tethex3coa c | cytosol | - | Acsl1 | -
Fatty-acid--CoA ligase (n-C26:0) | ATP + CoA + Hexacosanoate n C260 C26H51O2 ⇌ AMP + Hexacosanoyl CoA n C260CoA C47H82N7O17P3S + Diphosphate | cytosol | - | Acsl1 | -
Fatty-acid--CoA ligase (butanoate), mitochondrial | ATP + Butyrate (n-C4:0) + CoA → AMP + Butanoyl-CoA + Diphosphate | mitochondria | 6.2.1.2 | Acsm1 | -
Fatty-acid--CoA ligase (octanoate) | ATP + CoA + Octanoate (n-C8:0) → AMP + Octanoyl-CoA (n-C8:0CoA) + Diphosphate | cytosol | 6.2.1.3 | Acsl3 or Acsl3 | -
Beta oxidation  fatty acid | 4 CoA + 3 FAD + 4 H2O + Trans-Hexadec-2-enoyl-CoA + 4 NAD+ → 4 Acetyl-CoA + 3 FADH2 + 4 H+ + 4 NADH + Octanoyl-CoA (n-C8:0CoA) | mitochondria | - | Acadm or Acads | -

Genes: Acsl3, Acsl1, Vmn2r37, Acsl4, Acsl5, Slc27a2, Acsm1, Acadm, Acads

Subsystem: Fatty acid activation